One subsystem of Citrobacter_portucalensis_Metacyc (JunGeng/Microbiota-D3), a genome-scale metabolic model of Citrobacter portucalensis: 4 reactions and 4 genes.

reaction | equation | compartment | EC | gene rule | PMID
hydroxyethylthiazole kinase | ATP + 5-(2-hydroxyethyl)-4-methylthiazole => ADP + H+ + 4-methyl-5-(2-phosphooxyethyl)thiazole | system | 2.7.1.50 | WP_079934526.1 | -
TMP diphosphorylase;thiamine-phosphate diphosphorylase;thiamine monophosphate pyrophosphorylase;thiamine phosphate synthase | 4-amino-2-methyl-5-(diphosphooxymethyl)pyrimidine + H+ + 4-methyl-5-(2-phosphooxyethyl)thiazole => diphosphate + thiamine phosphate | system | 2.5.1.3 | WP_048215160.1 | -
HMP kinase;4-amino-2-methyl-5-hydroxymethylpyrimidine kinase;hydroxymethylpyrimidine (HMP) kinase | ATP + 4-amino-2-methyl-5-pyrimidinemethanol => ADP + 4-amino-2-methyl-5-(phosphooxymethyl)pyrimidine + H+ | system | 2.7.1.49 | WP_048234945.1 or WP_057066918.1 | -
4-amino-2-methyl-5-phosphomethylpyrimidine kinase;HMP-P kinase;4-amino-2-methyl-5-hydroxymethylpyrimidine phosphate kinase;hydroxymethylpyrimidine phosphate (HMP-P) kinase | 4-amino-2-methyl-5-(phosphooxymethyl)pyrimidine + ATP => ADP + 4-amino-2-methyl-5-(diphosphooxymethyl)pyrimidine | system | 2.7.4.7 | WP_048234945.1 | -

Genes: WP_048234945.1, WP_079934526.1, WP_048215160.1, WP_057066918.1

Subsystem: thiamine formation from pyrithiamine and oxythiamine (yeast)